# Metabolic pathways - Clostridium argentinense (part 2 of 5)
KEGG pathway carg01100
Organism: Clostridium argentinense (Prokaryotes > Bacteria > Clostridia > Clostridium)
The steps and any description are KEGG's general ones. This genome's genes are matched to them by orthology.

[Tetrahydrofolate biosynthesis, GTP => THF (module M00126, partly present)]
Step 8: 6-(Hydroxymethyl)-7,8-dihydropterin <=> 6-Hydroxymethyl-7,8-dihydropterin diphosphate. ATP + 6-(Hydroxymethyl)-7,8-dihydropterin <=> AMP + 6-Hydroxymethyl-7,8-dihydropterin diphosphate (R03503, EC 2.7.6.3). Catalysed by dihydroneopterin aldolase / 2-amino-4-hydroxy-6-hydroxymethyldihydropteridine diphosphokinase: RSJ17_11620.
Step 9: From the product of step 7: 6-(Hydroxymethyl)-7,8-dihydropterin <=> Dihydropteroate. 6-(Hydroxymethyl)-7,8-dihydropterin + 4-Aminobenzoate <=> Dihydropteroate + H2O (R03066, EC 2.5.1.15). Catalysed by dihydropteroate synthase: RSJ17_11625.
Step 10: From the product of step 8: 6-Hydroxymethyl-7,8-dihydropterin diphosphate <=> Dihydropteroate. 6-Hydroxymethyl-7,8-dihydropterin diphosphate + 4-Aminobenzoate <=> Diphosphate + Dihydropteroate (R03067, EC 2.5.1.15). Catalysed by dihydropteroate synthase: RSJ17_11625.
Step 11: Dihydropteroate <=> Dihydrofolate. ATP + Dihydropteroate + L-Glutamate <=> ADP + Orthophosphate + Dihydrofolate (R02237, EC 6.3.2.12, 6.3.2.17). Catalysed by dihydrofolate synthase / folylpolyglutamate synthase: RSJ17_07825.
Step 12: Dihydrofolate <=> Tetrahydrofolate. Tetrahydrofolate + NAD+ <=> Dihydrofolate + NADH + H+ (R00936, EC 1.5.1.3). Catalysed by dihydrofolate reductase: RSJ17_06865. Alternatively: Tetrahydrofolate + NADP+ <=> Dihydrofolate + NADPH + H+ (R00939, EC 1.5.1.3). Catalysed by dihydrofolate reductase: RSJ17_06865.

[Reductive pentose phosphate cycle (Calvin cycle) (module M00165, partly present)]
Step 1: CO2 + D-Ribulose 1,5-bisphosphate <=> 3-Phospho-D-glycerate. Reaction R00024. No gene is listed for this step.
Step 2: 3-Phospho-D-glycerate <=> 3-Phospho-D-glyceroyl phosphate. Reaction R01512 (RSJ17_15190), as in step 4 of module M00003.
Step 3: 3-Phospho-D-glyceroyl phosphate <=> D-Glyceraldehyde 3-phosphate. Reaction R01061 (RSJ17_15195, RSJ17_03390), as in step 5 of module M00003. Alternatively: Reaction R01063 (RSJ17_03390), as in step 5 of module M00003.
Step 4: D-Glyceraldehyde 3-phosphate <=> Glycerone phosphate. Reaction R01015 (RSJ17_15185), as in step 6 of module M00003.
Step 5: D-Glyceraldehyde 3-phosphate + Glycerone phosphate <=> D-Fructose 1,6-bisphosphate. Reaction R01068 (RSJ17_15465), as in step 7 of module M00003.
Step 6: D-Fructose 1,6-bisphosphate <=> D-Fructose 6-phosphate. Reaction R00762 (RSJ17_20100), as in step 8 of module M00003.
Step 7: D-Fructose 6-phosphate + D-Glyceraldehyde 3-phosphate <=> D-Erythrose 4-phosphate + D-Xylulose 5-phosphate (R01067, EC 2.2.1.1). Catalysed by transketolase: RSJ17_05580, RSJ17_05585, RSJ17_09735, RSJ17_09740.
Step 8: D-Erythrose 4-phosphate + Glycerone phosphate <=> Sedoheptulose 1,7-bisphosphate. Sedoheptulose 1,7-bisphosphate <=> Glycerone phosphate + D-Erythrose 4-phosphate (R01829, EC 4.1.2.13). Catalysed by fructose-bisphosphate aldolase, class II: RSJ17_15465.
Step 9: From the product of step 7: D-Erythrose 4-phosphate + D-Fructose 6-phosphate <=> Sedoheptulose 7-phosphate + D-Glyceraldehyde 3-phosphate. Reaction R08575. No gene is listed for this step.
Step 10: From the product of step 8: Sedoheptulose 1,7-bisphosphate <=> Sedoheptulose 7-phosphate. Reaction R01845. No gene is listed for this step.
Step 11: Sedoheptulose 7-phosphate + D-Glyceraldehyde 3-phosphate <=> D-Ribose 5-phosphate + D-Xylulose 5-phosphate (R01641, EC 2.2.1.1). Catalysed by transketolase: RSJ17_05580, RSJ17_05585, RSJ17_09735, RSJ17_09740.
Step 12: D-Ribose 5-phosphate <=> D-Ribulose 5-phosphate (R01056, EC 5.3.1.6). Catalysed by ribose 5-phosphate isomerase A: RSJ17_06475; ribose 5-phosphate isomerase B: RSJ17_21195.
Step 13: From the product of step 11: D-Xylulose 5-phosphate <=> D-Ribulose 5-phosphate. D-Ribulose 5-phosphate <=> D-Xylulose 5-phosphate (R01529, EC 5.1.3.1). Catalysed by ribulose-phosphate 3-epimerase: RSJ17_09065.
Step 14: D-Ribulose 5-phosphate <=> D-Ribulose 1,5-bisphosphate. Reaction R01523. No gene is listed for this step.

[De novo purine biosynthesis, PRPP + glutamine => IMP (module M00048, partly present)]
Step 1: 5-Phospho-alpha-D-ribose 1-diphosphate + L-Glutamine <=> 5-Phosphoribosylamine. 5-Phosphoribosylamine + Diphosphate + L-Glutamate <=> L-Glutamine + 5-Phospho-alpha-D-ribose 1-diphosphate + H2O (R01072, EC 2.4.2.14). Catalysed by amidophosphoribosyltransferase: RSJ17_15760.
Step 2: 5-Phosphoribosylamine <=> 5'-Phosphoribosylglycinamide. ATP + 5-Phosphoribosylamine + Glycine <=> ADP + Orthophosphate + 5'-Phosphoribosylglycinamide (R04144, EC 6.3.4.13). Catalysed by phosphoribosylamine---glycine ligase: RSJ17_15740.
Step 3: 5'-Phosphoribosylglycinamide <=> 5'-Phosphoribosyl-N-formylglycinamide. 10-Formyltetrahydrofolate + 5'-Phosphoribosylglycinamide <=> Tetrahydrofolate + 5'-Phosphoribosyl-N-formylglycinamide (R04325, EC 2.1.2.2). Catalysed by phosphoribosylglycinamide formyltransferase 1: RSJ17_15750.
Step 4: 5'-Phosphoribosyl-N-formylglycinamide <=> 2-(Formamido)-N1-(5'-phosphoribosyl)acetamidine. ATP + 5'-Phosphoribosyl-N-formylglycinamide + L-Glutamine + H2O <=> ADP + Orthophosphate + 2-(Formamido)-N1-(5'-phosphoribosyl)acetamidine + L-Glutamate (R04463, EC 6.3.5.3). Catalysed by phosphoribosylformylglycinamidine synthase: RSJ17_15775.
Step 5: 2-(Formamido)-N1-(5'-phosphoribosyl)acetamidine <=> Aminoimidazole ribotide. ATP + 2-(Formamido)-N1-(5'-phosphoribosyl)acetamidine <=> ADP + Orthophosphate + Aminoimidazole ribotide (R04208, EC 6.3.3.1). Catalysed by phosphoribosylformylglycinamidine cyclo-ligase: RSJ17_15755.
Step 6: Aminoimidazole ribotide <=> 5-Carboxyamino-1-(5-phospho-D-ribosyl)imidazole. Reaction R07404. No gene is listed for this step.
Step 7: 5-Carboxyamino-1-(5-phospho-D-ribosyl)imidazole <=> 1-(5-Phospho-D-ribosyl)-5-amino-4-imidazolecarboxylate (R07405, EC 5.4.99.18). Catalysed by 5-(carboxyamino)imidazole ribonucleotide mutase: RSJ17_15770.
Step 8: 1-(5-Phospho-D-ribosyl)-5-amino-4-imidazolecarboxylate <=> 1-(5'-Phosphoribosyl)-5-amino-4-(N-succinocarboxamide)-imidazole. ATP + 1-(5-Phospho-D-ribosyl)-5-amino-4-imidazolecarboxylate + L-Aspartate <=> ADP + Orthophosphate + 1-(5'-Phosphoribosyl)-5-amino-4-(N-succinocarboxamide)-imidazole (R04591, EC 6.3.2.6). Catalysed by phosphoribosylaminoimidazole-succinocarboxamide synthase: RSJ17_15765.
Step 9: 1-(5'-Phosphoribosyl)-5-amino-4-(N-succinocarboxamide)-imidazole <=> 1-(5'-Phosphoribosyl)-5-amino-4-imidazolecarboxamide. 1-(5'-Phosphoribosyl)-5-amino-4-(N-succinocarboxamide)-imidazole <=> Fumarate + 1-(5'-Phosphoribosyl)-5-amino-4-imidazolecarboxamide (R04559, EC 4.3.2.2). Catalysed by adenylosuccinate lyase: RSJ17_11160.
Step 10: 1-(5'-Phosphoribosyl)-5-amino-4-imidazolecarboxamide <=> 1-(5'-Phosphoribosyl)-5-formamido-4-imidazolecarboxamide. 10-Formyltetrahydrofolate + 1-(5'-Phosphoribosyl)-5-amino-4-imidazolecarboxamide <=> Tetrahydrofolate + 1-(5'-Phosphoribosyl)-5-formamido-4-imidazolecarboxamide (R04560, EC 2.1.2.3). Catalysed by phosphoribosylaminoimidazolecarboxamide formyltransferase / IMP cyclohydrolase: RSJ17_15745.
Step 11: 1-(5'-Phosphoribosyl)-5-formamido-4-imidazolecarboxamide <=> IMP. IMP + H2O <=> 1-(5'-Phosphoribosyl)-5-formamido-4-imidazolecarboxamide (R01127, EC 3.5.4.10). Catalysed by phosphoribosylaminoimidazolecarboxamide formyltransferase / IMP cyclohydrolase: RSJ17_15745.

[Glycolysis (Embden-Meyerhof pathway), glucose => pyruvate (module M00001, partly present)]
Step 1: alpha-D-Glucose <=> alpha-D-Glucose 6-phosphate. Reaction R01786 or R02189 or R09085. No gene is listed for this step.
Step 2: alpha-D-Glucose 6-phosphate <=> D-Fructose 6-phosphate (R13199, EC 5.3.1.9). Catalysed by glucose-6-phosphate isomerase: RSJ17_19725.
Step 3: D-Fructose 6-phosphate <=> D-Fructose 1,6-bisphosphate. ATP + D-Fructose 6-phosphate <=> ADP + D-Fructose 1,6-bisphosphate (R00756, EC 2.7.1.11). Catalysed by 6-phosphofructokinase 1: RSJ17_17945; ATP-dependent phosphofructokinase / diphosphate-dependent phosphofructokinase: RSJ17_11895.
Step 4: D-Fructose 1,6-bisphosphate <=> Glycerone phosphate + D-Glyceraldehyde 3-phosphate. Reaction R01068 (RSJ17_15465), as in step 7 of module M00003.
Step 5: Glycerone phosphate <=> D-Glyceraldehyde 3-phosphate. Reaction R01015 (RSJ17_15185), as in step 6 of module M00003.
Step 6: D-Glyceraldehyde 3-phosphate <=> 3-Phospho-D-glyceroyl phosphate. Reaction R01061 (RSJ17_15195, RSJ17_03390), as in step 5 of module M00003. Alternatively: Reaction R01063 (RSJ17_03390), as in step 5 of module M00003.
Step 7: 3-Phospho-D-glyceroyl phosphate <=> 3-Phospho-D-glycerate. Reaction R01512 (RSJ17_15190), as in step 4 of module M00003.
Step 8: 3-Phospho-D-glycerate <=> 2-Phospho-D-glycerate. Reaction R01518 (RSJ17_04520, RSJ17_15180), as in step 3 of module M00003.
Step 9: 2-Phospho-D-glycerate <=> Phosphoenolpyruvate. Reaction R00658 (RSJ17_15175), as in step 2 of module M00003.
Step 10: Phosphoenolpyruvate <=> Pyruvate. ATP + Pyruvate <=> ADP + Phosphoenolpyruvate (R00200, EC 2.7.1.40). Catalysed by pyruvate kinase: RSJ17_17940.

[Riboflavin biosynthesis, plants and bacteria, GTP => riboflavin/FMN/FAD (module M00125, partly present)]
Step 1: GTP <=> 2,5-Diamino-6-(5-phospho-D-ribosylamino)pyrimidin-4(3H)-one. GTP + 4 H2O <=> Formate + 2,5-Diamino-6-(5-phospho-D-ribosylamino)pyrimidin-4(3H)-one + 2 Orthophosphate (R00425, EC 3.5.4.25). Catalysed by 3,4-dihydroxy 2-butanone 4-phosphate synthase / GTP cyclohydrolase II: RSJ17_16785.
Step 2: 2,5-Diamino-6-(5-phospho-D-ribosylamino)pyrimidin-4(3H)-one <=> 5-Amino-6-(5'-phosphoribosylamino)uracil. 2,5-Diamino-6-(5-phospho-D-ribosylamino)pyrimidin-4(3H)-one + H2O <=> 5-Amino-6-(5'-phosphoribosylamino)uracil + Ammonia (R03459, EC 3.5.4.26). Catalysed by diaminohydroxyphosphoribosylaminopyrimidine deaminase / 5-amino-6-(5-phosphoribosylamino)uracil reductase: RSJ17_16795.
Step 3: 5-Amino-6-(5'-phosphoribosylamino)uracil <=> 5-Amino-6-(5'-phospho-D-ribitylamino)uracil. 5-Amino-6-(5'-phospho-D-ribitylamino)uracil + NADP+ <=> 5-Amino-6-(5'-phosphoribosylamino)uracil + NADPH + H+ (R03458, EC 1.1.1.193). Catalysed by diaminohydroxyphosphoribosylaminopyrimidine deaminase / 5-amino-6-(5-phosphoribosylamino)uracil reductase: RSJ17_16795.
Step 4: 5-Amino-6-(5'-phospho-D-ribitylamino)uracil <=> 5-Amino-6-(1-D-ribitylamino)uracil. Reaction R07280. No gene is listed for this step.
Step 5: New starting compound: D-Ribulose 5-phosphate <=> L-3,4-Dihydroxybutan-2-one 4-phosphate. D-Ribulose 5-phosphate <=> L-3,4-Dihydroxybutan-2-one 4-phosphate + Formate (R07281, EC 4.1.99.12). Catalysed by 3,4-dihydroxy 2-butanone 4-phosphate synthase / GTP cyclohydrolase II: RSJ17_16785.
Step 6: 5-Amino-6-(1-D-ribitylamino)uracil + L-3,4-Dihydroxybutan-2-one 4-phosphate <=> 6,7-Dimethyl-8-(D-ribityl)lumazine. 5-Amino-6-(1-D-ribitylamino)uracil + L-3,4-Dihydroxybutan-2-one 4-phosphate <=> 6,7-Dimethyl-8-(D-ribityl)lumazine + 2 H2O + Orthophosphate (R04457, EC 2.5.1.78). Catalysed by 6,7-dimethyl-8-ribityllumazine synthase: RSJ17_16780.
Step 7: 6,7-Dimethyl-8-(D-ribityl)lumazine <=> Riboflavin. 2 6,7-Dimethyl-8-(D-ribityl)lumazine <=> Riboflavin + 5-Amino-6-(1-D-ribitylamino)uracil (R00066, EC 2.5.1.9). Catalysed by riboflavin synthase: RSJ17_16790.
Step 8: Riboflavin <=> FMN. ATP + Riboflavin <=> ADP + FMN (R00549, EC 2.7.1.26). Catalysed by riboflavin kinase / FMN adenylyltransferase: RSJ17_14350.
Step 9: FMN <=> FAD. ATP + FMN <=> Diphosphate + FAD (R00161, EC 2.7.7.2). Catalysed by riboflavin kinase / FMN adenylyltransferase: RSJ17_14350.

[Lysine biosynthesis, succinyl-DAP pathway, aspartate => lysine (module M00016, partly present)]
Step 1: L-Aspartate <=> 4-Phospho-L-aspartate. ATP + L-Aspartate <=> ADP + 4-Phospho-L-aspartate (R00480, EC 2.7.2.4). Catalysed by aspartate kinase: RSJ17_14325.
Step 2: 4-Phospho-L-aspartate <=> L-Aspartate 4-semialdehyde. L-Aspartate 4-semialdehyde + Orthophosphate + NADP+ <=> 4-Phospho-L-aspartate + NADPH + H+ (R02291, EC 1.2.1.11). Catalysed by aspartate-semialdehyde dehydrogenase: RSJ17_07875.
Step 3: L-Aspartate 4-semialdehyde <=> (2S,4S)-4-Hydroxy-2,3,4,5-tetrahydrodipicolinate. L-Aspartate 4-semialdehyde + Pyruvate <=> (2S,4S)-4-Hydroxy-2,3,4,5-tetrahydrodipicolinate + H2O (R10147, EC 4.3.3.7). Catalysed by 4-hydroxy-tetrahydrodipicolinate synthase: RSJ17_07870.
Step 4: (2S,4S)-4-Hydroxy-2,3,4,5-tetrahydrodipicolinate <=> 2,3,4,5-Tetrahydrodipicolinate. 2,3,4,5-Tetrahydrodipicolinate + NAD+ + H2O <=> (2S,4S)-4-Hydroxy-2,3,4,5-tetrahydrodipicolinate + NADH + H+ (R04198, EC 1.17.1.8). Catalysed by 4-hydroxy-tetrahydrodipicolinate reductase: RSJ17_07865. Alternatively: 2,3,4,5-Tetrahydrodipicolinate + NADP+ + H2O <=> (2S,4S)-4-Hydroxy-2,3,4,5-tetrahydrodipicolinate + NADPH + H+ (R04199, EC 1.17.1.8). Catalysed by 4-hydroxy-tetrahydrodipicolinate reductase: RSJ17_07865.
Step 5: 2,3,4,5-Tetrahydrodipicolinate <=> N-Succinyl-2-L-amino-6-oxoheptanedioate. Succinyl-CoA + 2,3,4,5-Tetrahydrodipicolinate + H2O <=> CoA + N-Succinyl-2-L-amino-6-oxoheptanedioate (R04365, EC 2.3.1.117). Catalysed by 2,3,4,5-tetrahydropyridine-2,6-dicarboxylate N-succinyltransferase: RSJ17_07850.
Step 6: N-Succinyl-2-L-amino-6-oxoheptanedioate <=> N-Succinyl-LL-2,6-diaminoheptanedioate. Reaction R04475. No gene is listed for this step.
Step 7: N-Succinyl-LL-2,6-diaminoheptanedioate <=> LL-2,6-Diaminoheptanedioate. N-Succinyl-LL-2,6-diaminoheptanedioate + H2O <=> Succinate + LL-2,6-Diaminoheptanedioate (R02734, EC 3.5.1.18). Catalysed by succinyl-diaminopimelate desuccinylase: RSJ17_05010, RSJ17_15730.
Step 8: LL-2,6-Diaminoheptanedioate <=> meso-2,6-Diaminoheptanedioate (R02735, EC 5.1.1.7). Catalysed by diaminopimelate epimerase: RSJ17_12465.
Step 9: meso-2,6-Diaminoheptanedioate <=> L-Lysine. Reaction R00451. No gene is listed for this step.

[Heme biosynthesis, plants and bacteria, glutamate => heme (module M00121, partly present)]
Step 1: L-Glutamate <=> L-Glutamyl-tRNA(Glu). tRNA(Glu) + L-Glutamate + ATP <=> L-Glutamyl-tRNA(Glu) + Diphosphate + AMP (R05578, EC 6.1.1.17). Catalysed by glutamyl-tRNA synthetase: RSJ17_18200.
Step 2: L-Glutamyl-tRNA(Glu) <=> (S)-4-Amino-5-oxopentanoate. L-Glutamyl-tRNA(Glu) + NADPH + H+ <=> (S)-4-Amino-5-oxopentanoate + tRNA(Glu) + NADP+ (R04109, EC 1.2.1.70). Catalysed by glutamyl-tRNA reductase: RSJ17_10215.
Step 3: (S)-4-Amino-5-oxopentanoate <=> 5-Aminolevulinate. 5-Aminolevulinate <=> (S)-4-Amino-5-oxopentanoate (R02272, EC 5.4.3.8). Catalysed by glutamate-1-semialdehyde 2,1-aminomutase: RSJ17_10210.
Step 4: 5-Aminolevulinate <=> Porphobilinogen. 2 5-Aminolevulinate <=> Porphobilinogen + 2 H2O (R00036, EC 4.2.1.24). Catalysed by porphobilinogen synthase: RSJ17_10360.
Step 5: Porphobilinogen <=> Hydroxymethylbilane. 4 Porphobilinogen + H2O <=> Hydroxymethylbilane + 4 Ammonia (R00084, EC 2.5.1.61). Catalysed by hydroxymethylbilane synthase: RSJ17_10350.
Step 6: Hydroxymethylbilane <=> Uroporphyrinogen III. Hydroxymethylbilane <=> Uroporphyrinogen III + H2O (R03165, EC 4.2.1.75). Catalysed by uroporphyrinogen III methyltransferase / synthase: RSJ17_10355.
Step 7: Uroporphyrinogen III <=> Coproporphyrinogen III. Uroporphyrinogen III <=> Coproporphyrinogen III + 4 CO2 (R03197, EC 4.1.1.37). Catalysed by uroporphyrinogen decarboxylase: RSJ17_10625, RSJ17_16950.
Step 8: Coproporphyrinogen III <=> Protoporphyrinogen IX. Reaction R03220 or R06895. No gene is listed for this step.
Step 9: Protoporphyrinogen IX <=> Protoporphyrin. Protoporphyrinogen IX + 3 Quinone <=> Protoporphyrin + 3 Hydroquinone (R09489, EC 1.3.5.3). Catalysed by menaquinone-dependent protoporphyrinogen oxidase: RSJ17_07165.
Step 10: Protoporphyrin <=> Heme. Reaction R00310. No gene is listed for this step.

[C5 isoprenoid biosynthesis, non-mevalonate pathway (module M00096, partly present)]
Step 1: D-Glyceraldehyde 3-phosphate + Pyruvate <=> 1-Deoxy-D-xylulose 5-phosphate. Pyruvate + D-Glyceraldehyde 3-phosphate <=> 1-Deoxy-D-xylulose 5-phosphate + CO2 (R05636, EC 2.2.1.7). Catalysed by 1-deoxy-D-xylulose-5-phosphate synthase: RSJ17_12310.
Step 2: 1-Deoxy-D-xylulose 5-phosphate <=> 2-C-Methyl-D-erythritol 4-phosphate. 2-C-Methyl-D-erythritol 4-phosphate + NADP+ <=> 1-Deoxy-D-xylulose 5-phosphate + NADPH + H+ (R05688, EC 1.1.1.267). Catalysed by 1-deoxy-D-xylulose-5-phosphate reductoisomerase: RSJ17_14410.
Step 3: 2-C-Methyl-D-erythritol 4-phosphate <=> 4-(Cytidine 5'-diphospho)-2-C-methyl-D-erythritol. 2-C-Methyl-D-erythritol 4-phosphate + CTP <=> 4-(Cytidine 5'-diphospho)-2-C-methyl-D-erythritol + Diphosphate (R05633, EC 2.7.7.60). Catalysed by 2-C-methyl-D-erythritol 4-phosphate cytidylyltransferase: RSJ17_03515.
Step 4: 4-(Cytidine 5'-diphospho)-2-C-methyl-D-erythritol <=> 2-Phospho-4-(cytidine 5'-diphospho)-2-C-methyl-D-erythritol. 4-(Cytidine 5'-diphospho)-2-C-methyl-D-erythritol + ATP <=> 2-Phospho-4-(cytidine 5'-diphospho)-2-C-methyl-D-erythritol + ADP (R05634, EC 2.7.1.148). Catalysed by 4-diphosphocytidyl-2-C-methyl-D-erythritol kinase: RSJ17_21300.
Step 5: 2-Phospho-4-(cytidine 5'-diphospho)-2-C-methyl-D-erythritol <=> 2-C-Methyl-D-erythritol 2,4-cyclodiphosphate. 2-Phospho-4-(cytidine 5'-diphospho)-2-C-methyl-D-erythritol <=> 2-C-Methyl-D-erythritol 2,4-cyclodiphosphate + CMP (R05637, EC 4.6.1.12). Catalysed by 2-C-methyl-D-erythritol 2,4-cyclodiphosphate synthase: RSJ17_00660.
Step 6: 2-C-Methyl-D-erythritol 2,4-cyclodiphosphate <=> 1-Hydroxy-2-methyl-2-butenyl 4-diphosphate. 2-C-Methyl-D-erythritol 2,4-cyclodiphosphate + 2 Reduced ferredoxin <=> 1-Hydroxy-2-methyl-2-butenyl 4-diphosphate + H2O + 2 Oxidized ferredoxin (R08689, EC 1.17.7.1). Catalysed by (E)-4-hydroxy-3-methylbut-2-enyl-diphosphate synthase: RSJ17_14400. Alternatively: 1-Hydroxy-2-methyl-2-butenyl 4-diphosphate + H2O + Oxidized flavodoxin <=> 2-C-Methyl-D-erythritol 2,4-cyclodiphosphate + Reduced flavodoxin (R10859, EC 1.17.7.3). Catalysed by (E)-4-hydroxy-3-methylbut-2-enyl-diphosphate synthase: RSJ17_14400.
Step 7: 1-Hydroxy-2-methyl-2-butenyl 4-diphosphate <=> Isopentenyl diphosphate. Reaction R05884. No gene is listed for this step.
Step 8: Isopentenyl diphosphate <=> Dimethylallyl diphosphate. Reaction R01123. No gene is listed for this step.

[Cobalamin biosynthesis, aerobic, uroporphyrinogen III => precorrin 2 => cobyrinate a,c-diamide (module M00925, partly present)]
Step 1: Uroporphyrinogen III <=> Precorrin 2. Reaction R03194 (RSJ17_10355), as in step 1 of module M00924.
Step 2: Precorrin 2 <=> Precorrin 3A. S-Adenosyl-L-methionine + Precorrin 2 <=> S-Adenosyl-L-homocysteine + Precorrin 3A + H+ (R03948, EC 2.1.1.130). Catalysed by precorrin-2/cobalt-factor-2 C20-methyltransferase: RSJ17_10390.
Step 3: Precorrin 3A <=> Precorrin 3B. Reaction R05217. No gene is listed for this step.
Step 4: Precorrin 3B <=> Precorrin 4. S-Adenosyl-L-methionine + Precorrin 3B <=> S-Adenosyl-L-homocysteine + Precorrin 4 (R05180, EC 2.1.1.131). Catalysed by precorrin-3B C17-methyltransferase / cobalt-factor III methyltransferase: RSJ17_10405.
Step 5: Precorrin 4 <=> Precorrin 5. S-Adenosyl-L-methionine + Precorrin 4 <=> S-Adenosyl-L-homocysteine + Precorrin 5 (R05181, EC 2.1.1.133). Catalysed by precorrin-4/cobalt-precorrin-4 C11-methyltransferase: RSJ17_10395.
Step 6: Precorrin 5 <=> Precorrin 6X. Reaction R05219. No gene is listed for this step.
Step 7: Precorrin 6X <=> Precorrin 6Y. Precorrin 6Y + NADP+ <=> Precorrin 6X + NADPH + H+ (R05150, EC 1.3.1.54). Catalysed by precorrin-6A/cobalt-precorrin-6A reductase: RSJ17_10410.
Step 8: Precorrin 6Y <=> Precorrin 8X. Reaction R05149. No gene is listed for this step.
Step 9: Precorrin 8X <=> Hydrogenobyrinate (R05177, EC 5.4.99.61). Catalysed by precorrin-8X/cobalt-precorrin-8 methylmutase: cbiC.
Step 10: Hydrogenobyrinate <=> Hydrogenobyrinate a,c diamide. Hydrogenobyrinate + 2 L-Glutamine + 2 ATP + 2 H2O <=> Hydrogenobyrinate a,c diamide + 2 Orthophosphate + 2 L-Glutamate + 2 ADP (R05224, EC 6.3.5.9). Catalysed by cobyrinic acid a,c-diamide synthase: RSJ17_10365.
Step 11: Hydrogenobyrinate a,c diamide <=> Cob(II)yrinate a,c diamide. Reaction R05227. No gene is listed for this step.

[PreQ1 biosynthesis, GTP => 7-Aminomethyl-7-deazaguanine (module M00988, partly present)]
Step 1: GTP <=> Formamidopyrimidine nucleoside triphosphate. Reaction R00428 (RSJ17_11635, RSJ17_16360), as in step 1 of module M00126.
Step 2: Formamidopyrimidine nucleoside triphosphate <=> 2,5-Diaminopyrimidine nucleoside triphosphate. Reaction R05046 (RSJ17_11635, RSJ17_16360), as in step 2 of module M00126.
Step 3: 2,5-Diaminopyrimidine nucleoside triphosphate <=> 2,5-Diamino-6-(5'-triphosphoryl-3',4'-trihydroxy-2'-oxopentyl)-amino-4-oxopyrimidine. Reaction R05048 (RSJ17_11635, RSJ17_16360), as in step 3 of module M00126.
Step 4: 2,5-Diamino-6-(5'-triphosphoryl-3',4'-trihydroxy-2'-oxopentyl)-amino-4-oxopyrimidine <=> 7,8-Dihydroneopterin 3'-triphosphate. Reaction R04639 (RSJ17_11635, RSJ17_16360), as in step 4 of module M00126.
Step 5: 7,8-Dihydroneopterin 3'-triphosphate <=> 6-Carboxy-5,6,7,8-tetrahydropterin. 7,8-Dihydroneopterin 3'-triphosphate + H2O <=> 6-Carboxy-5,6,7,8-tetrahydropterin + Acetaldehyde + Triphosphate (R09959, EC 4.1.2.50). Catalysed by 6-pyruvoyltetrahydropterin/6-carboxytetrahydropterin synthase: RSJ17_16370.
Step 6: 6-Carboxy-5,6,7,8-tetrahydropterin <=> 7-Carboxy-7-carbaguanine. 6-Carboxy-5,6,7,8-tetrahydropterin <=> 7-Carboxy-7-carbaguanine + Ammonia (R10002, EC 4.3.99.3). Catalysed by 7-carboxy-7-deazaguanine synthase: RSJ17_16365.
Step 7: 7-Carboxy-7-carbaguanine <=> 7-Cyano-7-carbaguanine. 2 ATP + Ammonia + 7-Carboxy-7-carbaguanine <=> 2 AMP + 2 Diphosphate + 7-Cyano-7-carbaguanine (R09978, EC 6.3.4.20). Catalysed by 7-cyano-7-deazaguanine synthase: RSJ17_16355.
Step 8: 7-Cyano-7-carbaguanine <=> 7-Aminomethyl-7-carbaguanine. Reaction R07605. No gene is listed for this step.

[Shikimate pathway, phosphoenolpyruvate + erythrose-4P => chorismate (module M00022, partly present)]
Step 1: Phosphoenolpyruvate + D-Erythrose 4-phosphate <=> 2-Dehydro-3-deoxy-D-arabino-heptonate 7-phosphate. Phosphoenolpyruvate + D-Erythrose 4-phosphate + H2O <=> 2-Dehydro-3-deoxy-D-arabino-heptonate 7-phosphate + Orthophosphate (R01826, EC 2.5.1.54). Catalysed by 3-deoxy-7-phosphoheptulonate synthase: RSJ17_12505.
Step 2: 2-Dehydro-3-deoxy-D-arabino-heptonate 7-phosphate <=> 3-Dehydroquinate. 2-Dehydro-3-deoxy-D-arabino-heptonate 7-phosphate <=> 3-Dehydroquinate + Orthophosphate (R03083, EC 4.2.3.4). Catalysed by 3-dehydroquinate synthase: RSJ17_12515.
Step 3: 3-Dehydroquinate <=> 3-Dehydroshikimate. 3-Dehydroquinate <=> 3-Dehydroshikimate + H2O (R03084, EC 4.2.1.10). Catalysed by 3-dehydroquinate dehydratase II: RSJ17_12410.
Step 4: 3-Dehydroshikimate <=> Shikimate. Reaction R02413. No gene is listed for this step.
Step 5: Shikimate <=> Shikimate 3-phosphate. ATP + Shikimate <=> ADP + Shikimate 3-phosphate (R02412, EC 2.7.1.71). Catalysed by shikimate kinase: RSJ17_12415.
Step 6: Shikimate 3-phosphate <=> 5-O-(1-Carboxyvinyl)-3-phosphoshikimate. Phosphoenolpyruvate + Shikimate 3-phosphate <=> Orthophosphate + 5-O-(1-Carboxyvinyl)-3-phosphoshikimate (R03460, EC 2.5.1.19). Catalysed by 3-phosphoshikimate 1-carboxyvinyltransferase: RSJ17_12500.
Step 7: 5-O-(1-Carboxyvinyl)-3-phosphoshikimate <=> Chorismate. 5-O-(1-Carboxyvinyl)-3-phosphoshikimate <=> Chorismate + Orthophosphate (R01714, EC 4.2.3.5). Catalysed by chorismate synthase: RSJ17_11580.

[De novo pyrimidine biosynthesis, glutamine (+ PRPP) => UMP (module M00051, partly present)]
Step 1: L-Glutamine <=> Carbamoyl phosphate. 2 ATP + L-Glutamine + HCO3- + H2O <=> 2 ADP + Orthophosphate + L-Glutamate + Carbamoyl phosphate (R00575, EC 6.3.5.5). Catalysed by carbamoyl-phosphate synthase large subunit: RSJ17_12860.
Step 2: Carbamoyl phosphate <=> N-Carbamoyl-L-aspartate. Carbamoyl phosphate + L-Aspartate <=> Orthophosphate + N-Carbamoyl-L-aspartate (R01397, EC 2.1.3.2). Catalysed by aspartate carbamoyltransferase catalytic subunit: RSJ17_00760; aspartate carbamoyltransferase regulatory subunit: RSJ17_00755.
Step 3: N-Carbamoyl-L-aspartate <=> (S)-Dihydroorotate. (S)-Dihydroorotate + H2O <=> N-Carbamoyl-L-aspartate (R01993, EC 3.5.2.3). Catalysed by dihydroorotase: RSJ17_00750.
Step 4: (S)-Dihydroorotate <=> Orotate. (S)-Dihydroorotate + NAD+ <=> Orotate + H+ + NADH (R01869, EC 1.3.1.14). Catalysed by dihydroorotate dehydrogenase electron transfer subunit: RSJ17_00740; dihydroorotate dehydrogenase (NAD+) catalytic subunit: RSJ17_00735.
Step 5: Orotate + 5-Phospho-alpha-D-ribose 1-diphosphate <=> Orotidine 5'-phosphate. Orotidine 5'-phosphate + Diphosphate <=> Orotate + 5-Phospho-alpha-D-ribose 1-diphosphate (R01870, EC 2.4.2.10). Catalysed by orotate phosphoribosyltransferase: RSJ17_00730.
Step 6: Orotidine 5'-phosphate <=> UMP. Orotidine 5'-phosphate <=> UMP + CO2 (R00965, EC 4.1.1.23). Catalysed by orotidine-5'-phosphate decarboxylase: RSJ17_00745.

[Pimeloyl-ACP biosynthesis, BioC-BioH pathway, malonyl-ACP => pimeloyl-ACP (module M00572, partly present)]
Step 1: Malonyl-[acyl-carrier protein] <=> Malonyl-[acp] methyl ester. Reaction R09543. No gene is listed for this step.
Step 2: Malonyl-[acp] methyl ester <=> 3-Ketoglutaryl-[acp] methyl ester. Malonyl-[acp] methyl ester + Malonyl-[acyl-carrier protein] <=> 3-Ketoglutaryl-[acp] methyl ester + CO2 + Acyl-carrier protein (R10115, EC 2.3.1.179). Catalysed by 3-oxoacyl-[acyl-carrier-protein] synthase II: RSJ17_01815.
Step 3: 3-Ketoglutaryl-[acp] methyl ester <=> 3-Hydroxyglutaryl-[acp] methyl ester. 3-Ketoglutaryl-[acp] methyl ester + NADPH + H+ <=> 3-Hydroxyglutaryl-[acp] methyl ester + NADP+ (R10116, EC 1.1.1.100). Catalysed by 3-oxoacyl-[acyl-carrier protein] reductase: RSJ17_01810, RSJ17_05900.
Step 4: 3-Hydroxyglutaryl-[acp] methyl ester <=> Enoylglutaryl-[acp] methyl ester. 3-Hydroxyglutaryl-[acp] methyl ester <=> Enoylglutaryl-[acp] methyl ester + H2O (R10117, EC 4.2.1.59). Catalysed by 3-hydroxyacyl-[acyl-carrier-protein] dehydratase: RSJ17_01825.
Step 5: Enoylglutaryl-[acp] methyl ester <=> Glutaryl-[acp] methyl ester. Reaction R10118. No gene is listed for this step.
Step 6: Glutaryl-[acp] methyl ester <=> 3-Ketopimeloyl-[acp] methyl ester. Glutaryl-[acp] methyl ester + Malonyl-[acyl-carrier protein] <=> 3-Ketopimeloyl-[acp] methyl ester + CO2 + Acyl-carrier protein (R10119, EC 2.3.1.179). Catalysed by 3-oxoacyl-[acyl-carrier-protein] synthase II: RSJ17_01815.
Step 7: 3-Ketopimeloyl-[acp] methyl ester <=> 3-Hydroxypimeloyl-[acp] methyl ester. 3-Ketopimeloyl-[acp] methyl ester + NADPH + H+ <=> 3-Hydroxypimeloyl-[acp] methyl ester + NADP+ (R10120, EC 1.1.1.100). Catalysed by 3-oxoacyl-[acyl-carrier protein] reductase: RSJ17_01810, RSJ17_05900.
Step 8: 3-Hydroxypimeloyl-[acp] methyl ester <=> Enoylpimeloyl-[acp] methyl ester. 3-Hydroxypimeloyl-[acp] methyl ester <=> Enoylpimeloyl-[acp] methyl ester + H2O (R10121, EC 4.2.1.59). Catalysed by 3-hydroxyacyl-[acyl-carrier-protein] dehydratase: RSJ17_01825.
Step 9: Enoylpimeloyl-[acp] methyl ester <=> Pimeloyl-[acyl-carrier protein] methyl ester. Reaction R10122. No gene is listed for this step.
Step 10: Pimeloyl-[acyl-carrier protein] methyl ester <=> Pimeloyl-[acyl-carrier protein]. Reaction R09725. No gene is listed for this step.

[Pyrimidine degradation, uracil => beta-alanine, thymine => 3-aminoisobutanoate (module M00046, partly present)]
Step 1: Uracil <=> 5,6-Dihydrouracil. Reaction R00978 or R00977. No gene is listed for this step.
Step 2: 5,6-Dihydrouracil <=> 3-Ureidopropionate. 5,6-Dihydrouracil + H2O <=> 3-Ureidopropionate (R02269, EC 3.5.2.2). Catalysed by dihydropyrimidinase: RSJ17_06295.
Step 3: 3-Ureidopropionate <=> beta-Alanine. 3-Ureidopropionate + H2O <=> beta-Alanine + CO2 + Ammonia (R00905, EC 3.5.1.6). Catalysed by beta-ureidopropionase / N-carbamoyl-L-amino-acid hydrolase: RSJ17_18650.
Step 4: New starting compound: Thymine <=> (R)-5,6-Dihydrothymine. Reaction R01415 or R11026. No gene is listed for this step.
Step 5: (R)-5,6-Dihydrothymine <=> (R)-3-Ureidoisobutyrate. (R)-5,6-Dihydrothymine + H2O <=> (R)-3-Ureidoisobutyrate (R03055, EC 3.5.2.2). Catalysed by dihydropyrimidinase: RSJ17_06295.
Step 6: (R)-3-Ureidoisobutyrate <=> (R)-3-Amino-2-methylpropanoate. (R)-3-Ureidoisobutyrate + H2O <=> (R)-3-Amino-2-methylpropanoate + CO2 + Ammonia (R04666, EC 3.5.1.6). Catalysed by beta-ureidopropionase / N-carbamoyl-L-amino-acid hydrolase: RSJ17_18650.

[Guanine ribonucleotide biosynthesis, IMP => GDP,GTP (module M00050, partly present)]
Step 1: IMP <=> Xanthosine 5'-phosphate. IMP + NAD+ + H2O <=> Xanthosine 5'-phosphate + NADH + H+ (R01130, EC 1.1.1.205). Catalysed by IMP dehydrogenase: RSJ17_19775.
Step 2: Xanthosine 5'-phosphate <=> GMP. ATP + Xanthosine 5'-phosphate + Ammonia <=> AMP + Diphosphate + GMP (R01230, EC 6.3.5.2). Catalysed by GMP synthase (glutamine-hydrolysing): RSJ17_19770. Alternatively: ATP + Xanthosine 5'-phosphate + L-Glutamine + H2O <=> AMP + Diphosphate + GMP + L-Glutamate (R01231, EC 6.3.5.2). Catalysed by GMP synthase (glutamine-hydrolysing): RSJ17_19770.
Step 3: GMP <=> GDP. ATP + GMP <=> ADP + GDP (R00332, EC 2.7.4.8). Catalysed by guanylate kinase: RSJ17_09005.
Step 4: GDP <=> GTP. Reaction R00330. No gene is listed for this step.

[C10-C20 isoprenoid biosynthesis, bacteria (module M00364, partly present)]
Step 1: Dimethylallyl diphosphate + Isopentenyl diphosphate <=> Geranyl diphosphate. Dimethylallyl diphosphate + Isopentenyl diphosphate <=> Diphosphate + Geranyl diphosphate (R01658, EC 2.5.1.1). Catalysed by geranylgeranyl diphosphate synthase, type II: RSJ17_12325.
Step 2: Geranyl diphosphate + Isopentenyl diphosphate <=> trans,trans-Farnesyl diphosphate. Geranyl diphosphate + Isopentenyl diphosphate <=> Diphosphate + trans,trans-Farnesyl diphosphate (R02003, EC 2.5.1.10). Catalysed by geranylgeranyl diphosphate synthase, type II: RSJ17_12325.
Step 3: trans,trans-Farnesyl diphosphate + Isopentenyl diphosphate <=> Geranylgeranyl diphosphate. trans,trans-Farnesyl diphosphate + Isopentenyl diphosphate <=> Diphosphate + Geranylgeranyl diphosphate (R02061, EC 2.5.1.29). Catalysed by geranylgeranyl diphosphate synthase, type II: RSJ17_12325.

[Adenine ribonucleotide biosynthesis, IMP => ADP,ATP (module M00049, partly present)]
Step 1: IMP <=> N6-(1,2-Dicarboxyethyl)-AMP. GTP + IMP + L-Aspartate <=> GDP + Orthophosphate + N6-(1,2-Dicarboxyethyl)-AMP (R01135, EC 6.3.4.4). Catalysed by adenylosuccinate synthase: RSJ17_01670.
Step 2: N6-(1,2-Dicarboxyethyl)-AMP <=> AMP. N6-(1,2-Dicarboxyethyl)-AMP <=> Fumarate + AMP (R01083, EC 4.3.2.2). Catalysed by adenylosuccinate lyase: RSJ17_11160.
Step 3: AMP <=> ADP. ATP + AMP <=> 2 ADP (R00127, EC 2.7.4.3). Catalysed by adenylate kinase: RSJ17_03745.
Step 4: ADP <=> ATP. Reaction R00331. No gene is listed for this step.

[Pyrimidine ribonucleotide biosynthesis, UMP => UDP/UTP,CDP/CTP (module M00052, partly present)]
Step 1: UMP <=> UDP. ATP + UMP <=> ADP + UDP (R00158, EC 2.7.4.22). Catalysed by uridylate kinase: RSJ17_14435.
Step 2: UDP <=> UTP. Reaction R00156. No gene is listed for this step.
Step 3: UTP <=> CTP. ATP + UTP + Ammonia <=> ADP + Orthophosphate + CTP (R00571, EC 6.3.4.2). Catalysed by CTP synthase: RSJ17_21255. Alternatively: ATP + UTP + L-Glutamine + H2O <=> ADP + Orthophosphate + CTP + L-Glutamate (R00573, EC 6.3.4.2). Catalysed by CTP synthase: RSJ17_21255.
Step 4: CTP <=> CDP. Reaction R00570. No gene is listed for this step.

[Cysteine biosynthesis, methionine => cysteine (module M00609, partly present)]
Step 1: L-Methionine <=> S-Adenosyl-L-methionine. Orthophosphate + Diphosphate + S-Adenosyl-L-methionine <=> ATP + L-Methionine + H2O (R00177, EC 2.5.1.6). Catalysed by S-adenosylmethionine synthetase: RSJ17_20920.
Step 2: S-Adenosyl-L-methionine <=> S-Adenosyl-L-homocysteine. Reaction R10404. No gene is listed for this step.
Step 3: S-Adenosyl-L-homocysteine <=> S-Ribosyl-L-homocysteine. S-Adenosyl-L-homocysteine + H2O <=> S-Ribosyl-L-homocysteine + Adenine (R00194, EC 3.2.2.9). Catalysed by adenosylhomocysteine nucleosidase: RSJ17_10520, RSJ17_12510.
Step 4: S-Ribosyl-L-homocysteine <=> L-Homocysteine. S-Ribosyl-L-homocysteine <=> (S)-4,5-Dihydroxypentane-2,3-dione + L-Homocysteine (R01291, EC 4.4.1.21). Catalysed by S-ribosylhomocysteine lyase: RSJ17_16685.
Step 5: L-Homocysteine <=> L-Cystathionine. Reaction R10305. No gene is listed for this step.
Step 6: L-Cystathionine <=> L-Cysteine. Reaction R01001. No gene is listed for this step.

[Guanine ribonucleotide degradation, GMP => Urate (module M00959, partly present)]
Step 1: GMP <=> Guanosine. GMP + H2O <=> Guanosine + Orthophosphate (R01227, EC 3.1.3.5). Catalysed by 5'/3'-nucleotidase: RSJ17_03395; 5'-nucleotidase / UDP-sugar diphosphatase: RSJ17_17980.
Step 2: Guanosine <=> Guanine. Guanosine + Orthophosphate <=> Guanine + alpha-D-Ribose 1-phosphate (R02147, EC 2.4.2.1). Catalysed by purine-nucleoside phosphorylase: RSJ17_12195, RSJ17_12200; purine-nucleoside/S-methyl-5'-thioadenosine phosphorylase / adenosine deaminase: RSJ17_08910.
Step 3: Guanine <=> Xanthine. Reaction R01676. No gene is listed for this step.
Step 4: Xanthine <=> Urate. Reaction R02103 (RSJ17_06300, RSJ17_06305, RSJ17_06310), as in step 7 of module M00958.

[Polyamine biosynthesis, arginine => agmatine => putrescine => spermidine (module M00133, partly present)]
Step 1: L-Arginine <=> Agmatine. L-Arginine <=> Agmatine + CO2 (R00566, EC 4.1.1.19). Catalysed by arginine decarboxylase: RSJ17_08085.
Step 2: Agmatine <=> Putrescine. Reaction R01157. No gene is listed for this step.
